AGORA2 Ureaplasma parvum serovar 3 str ATCC 27815: Purine catabolism
Organism: Ureaplasma parvum serovar 3 str ATCC 27815
8 reactions and 3 genes.

reaction | equation | compartment | EC | gene rule | PMID
PNSDOPRT: Purine nucleoside:orthophosphate ribosyltransferase | Nebularine + phosphate ⇌ Purine + alpha-D-Ribose 1-phosphate | cytosol | - | deoD [WP_006688887.1] | -
PUNP3: Purine-Nucleoside Phosphorylase (Guanosine) | Guanosine + phosphate ⇌ Guanine + alpha-D-Ribose 1-phosphate | cytosol | 2.4.2.1, 2.4.2.15 | deoD [UPA3_RS01465] or deoD [WP_006688887.1] | -
PUNP4: Purine-Nucleoside Phosphorylase (Deoxyguanosine) | Deoxyguanosine + phosphate ⇌ 2-Deoxy-D-ribose 1-phosphate + Guanine | cytosol | 2.4.2.1, 2.4.2.4 | deoD [UPA3_RS01465] or deoD [WP_006688887.1] | -
PUNP2: Purine-Nucleoside Phosphorylase (Deoxyadenosine) | 2-deoxyadenosine + phosphate ⇌ 2-Deoxy-D-ribose 1-phosphate + Adenine | cytosol | 2.4.2.1 | deoD [UPA3_RS01465] or deoD [WP_006688887.1] | -
PUNP6: Purine-Nucleoside Phosphorylase (Deoxyinosine) | Deoxyinosine + phosphate ⇌ 2-Deoxy-D-ribose 1-phosphate + Hypoxanthine | cytosol | 2.4.2.1, 2.4.2.4 | deoD [UPA3_RS01465] or deoD [WP_006688887.1] | -
PUNP5: Purine-Nucleoside Phosphorylase (Inosine) | Inosine + phosphate ⇌ Hypoxanthine + alpha-D-Ribose 1-phosphate | cytosol | 2.4.2.1, 2.4.2.15 | deoD [UPA3_RS01465] or deoD [WP_006688887.1] | -
URNRT: Urate-3-ribonucleoside:orthophosphate D-ribosyltransferase | phosphate + Urate-3-ribonucleoside ⇌ alpha-D-Ribose 1-phosphate + Urate | cytosol | - | UPA3_RS01930 | -
XPPTr: Xanthine phosphoribosyltransferase, reversible | Diphosphate + Xanthosine 5-phosphate ⇌ 5-Phospho-alpha-D-ribose 1-diphosphate + Xanthine | cytosol | 2.4.2.22, 2.4.2.8 | hpt [UPA3_RS00545] | -